blankName (saracardoso/Metabolic_Models): N-glycan metabolism
Organism: Homo sapiens
84 reactions and 69 genes.

- dolichyl-phosphate-D-mannose + G00006 => dolichyl-phosphate + G10595 + H+ in the endoplasmic reticulum. MAR07274 (EC 2.4.1.258), encoded by ALG3.
- dolichyl-phosphate + H2O => dolichol + Pi in the endoplasmic reticulum. MAR07261 (EC 2.4.1.256), encoded by ALG10.
- dolichol [endoplasmic reticulum] => dolichol [cytosol]. Dolichol Diffusion, Human (Uterus) (EC 3.6.1.43), no gene assigned. Closed in the default model.
- CTP + dolichol => CDP + dolichyl-phosphate + H+ in the cytosol. MAR07263 (EC 2.7.1.108), encoded by DOLK.
- dolichyl-phosphate + UDP-N-acetylglucosamine => N-acetyl-D-glucosaminyldiphosphodolichol + UMP in the cytosol. MAR07264 (EC 2.7.8.15), encoded by DPAGT1.
- N-acetyl-D-glucosaminyldiphosphodolichol + UDP-N-acetylglucosamine => H+ + N,N-chitobiosyldiphosphodolichol + UDP in the cytosol. MAR07265 (EC 2.4.1.141), encoded by ALG13 or ALG14.
- GDP-mannose + N,N-chitobiosyldiphosphodolichol => beta-D-mannosyldiacetylchitobiosyldiphosphodolichol + GDP + H+ in the cytosol. MAR07266 (EC 2.4.1.142), encoded by ALG1.
- beta-D-mannosyldiacetylchitobiosyldiphosphodolichol + GDP-mannose => alpha-D-mannosyl-beta-D-mannosyl-diacetylchitobiosyldiphosphodolichol + GDP + H+ in the cytosol. MAR07267 (EC 2.4.1.132), encoded by ALG2.
- alpha-D-mannosyl-beta-D-mannosyl-diacetylchitobiosyldiphosphodolichol + GDP-mannose => G00005 + GDP + H+ in the cytosol. MAR07268 (EC 2.4.1.257), encoded by ALG2.
- G00005 + GDP-mannose => G10526 + GDP + H+ in the cytosol. MAR07269 (EC 2.4.1.131), encoded by ALG11.
- G10526 + GDP-mannose => G00006 + GDP + H+ in the cytosol. MAR07270 (EC 2.4.1.131), encoded by ALG11.
- dolichyl-phosphate + GDP-mannose => dolichyl-phosphate-D-mannose + GDP in the cytosol. MAR07271 (EC 2.4.1.83), encoded by (DPM1 and DPM2 and DPM3) or ALG12.
- dolichyl-phosphate + UDP-glucose => UDP + dolichyl-D-glucosyl-phosphate in the cytosol. UDPglucose:Dolichyl-Phosphate Beta-D-Glucosyltransferase (Liver) (EC 2.4.1.117), encoded by ALG5. PMID 8280060.
- dolichyl-D-glucosyl-phosphate [cytosol] => dolichyl-D-glucosyl-phosphate [endoplasmic reticulum]. Dolichyl Beta-D-Glucosyl Phosphate Flippase (Liver), no gene assigned. PMID 12137737.
- dolichyl-D-glucosyl-phosphate + G00007 => dolichyl-phosphate + G10598 + H+ in the endoplasmic reticulum. MAR07279 (EC 2.4.1.267), encoded by ALG6.
- dolichyl-phosphate + UDP-glucose => dolichyl-D-glucosyl-phosphate + UDP in the endoplasmic reticulum. MAR07278 (EC 2.4.1.117), encoded by ALG5.
- dolichyl-D-glucosyl-phosphate + G10598 => dolichyl-phosphate + G10599 + H+ in the endoplasmic reticulum. MAR07280 (EC 2.4.1.265), encoded by ALG8.
- dolichyl-D-glucosyl-phosphate + G10599 => (Glc)3 (GlcNAc)2 (Man)9 (PP-Dol)1 + dolichyl-phosphate + H+ in the endoplasmic reticulum. MAR07281 (EC 2.4.1.256), encoded by ALG10 or ALG10B or ALG8.
- (Glc)3 (GlcNAc)2 (Man)9 (PP-Dol)1 + [protein]-L-asparagine => (alpha-D-Glucosyl)3-(alpha-D-mannosyl)8-beta-D-mannosyl-diacetylchitobiosyl-L-asparagine (protein) + dolichyl-diphosphate + H+ in the endoplasmic reticulum. MAR07285 (EC 2.4.99.18), encoded by (RPN2 and DAD1 and STT3A and RPN1 and DDOST) or (TUSC3 and RPN2 and DAD1 and STT3B and RPN1 and DDOST).
- (alpha-D-Glucosyl)3-(alpha-D-mannosyl)8-beta-D-mannosyl-diacetylchitobiosyl-L-asparagine (protein) + H2O => (alpha-D-Glucosyl)2-(alpha-D-mannosyl)8-beta-D-mannosyl-diacetylchitobiosyl-L-asparagine (protein) + glucose in the endoplasmic reticulum. MAR07286 (EC 3.2.1.106), encoded by MOGS.
- (alpha-D-Glucosyl)2-(alpha-D-mannosyl)8-beta-D-mannosyl-diacetylchitobiosyl-L-asparagine (protein) + H2O => (alpha-D-Glucosyl)-(alpha-D-mannosyl)8-beta-D-mannosyl-diacetylchitobiosyl-L-asparagine (protein) + glucose in the endoplasmic reticulum. MAR07287 (EC 3.2.1.84), encoded by GANAB.
- (alpha-D-Glucosyl)-(alpha-D-mannosyl)8-beta-D-mannosyl-diacetylchitobiosyl-L-asparagine (protein) + H2O => glucosyl-(alpha-D-mannosyl)7-beta-D-mannosyl-diacetylchitobiosyl-L-asparagine, isoform C (protein) + mannose in the endoplasmic reticulum. MAR07288, no gene assigned.
- glucosyl-(alpha-D-mannosyl)7-beta-D-mannosyl-diacetylchitobiosyl-L-asparagine, isoform C (protein) + H2O => glucosyl-(alpha-D-mannosyl)6-beta-D-mannosyl-diacetylchitobiosyl-L-asparagine (protein) + mannose in the endoplasmic reticulum. MAR07291 (EC 3.2.1.113), encoded by MAN1A1 or MAN1C1 or MAN1B1 or MAN1A2.
- (alpha-D-Glucosyl)-(alpha-D-mannosyl)8-beta-D-mannosyl-diacetylchitobiosyl-L-asparagine (protein) + H2O => glucosyl-(alpha-D-mannosyl)7-beta-D-mannosyl-diacetylchitobiosyl-L-asparagine, isoform B (protein) + mannose in the endoplasmic reticulum. MAR07289 (EC 3.2.1.113), encoded by MAN1A1 or MAN1C1 or MAN1B1 or MAN1A2.
- glucosyl-(alpha-D-mannosyl)7-beta-D-mannosyl-diacetylchitobiosyl-L-asparagine, isoform B (protein) + H2O => glucosyl-(alpha-D-mannosyl)6-beta-D-mannosyl-diacetylchitobiosyl-L-asparagine (protein) + mannose in the endoplasmic reticulum. MAR07292, no gene assigned. Closed in the default model.
- (alpha-D-Glucosyl)-(alpha-D-mannosyl)8-beta-D-mannosyl-diacetylchitobiosyl-L-asparagine (protein) + H2O => (alpha-D-mannosyl)8-beta-D-mannosyl-diacetylchitobiosyl-L-asparagine (protein) + glucose in the endoplasmic reticulum. MAR07290, no gene assigned.
- (alpha-D-mannosyl)8-beta-D-mannosyl-diacetylchitobiosyl-L-asparagine (protein) + H2O => (alpha-D-mannosyl)7-beta-D-mannosyl-diacetylchitobiosyl-L-asparagine, isoform B (protein) + mannose in the endoplasmic reticulum. MAR07293 (EC 3.2.1.113), encoded by MAN1A1 or MAN1C1 or MAN1B1 or MAN1A2.
- dolichyl-diphosphate + H2O => dolichyl-phosphate + H+ + Pi in the endoplasmic reticulum. MAR08691, encoded by DOLPP1.
- dolichyl-D-glucosyl-phosphate + H2O => dolichyl-phosphate + glucose + H+ in the endoplasmic reticulum. MAR08692, no gene assigned. Closed in the default model.
- dolichyl-phosphate-D-mannose + G10595 => dolichyl-phosphate + G10596 + H+ in the endoplasmic reticulum. MAR07275 (EC 2.4.1.259), encoded by (DPM1 and DPM2 and DPM3) or ALG9.
- dolichyl-phosphate-D-mannose + G10596 => dolichyl-phosphate + G10597 + H+ in the endoplasmic reticulum. MAR07276 (EC 2.4.1.260), encoded by ALG12 or ALG3.
- dolichyl-phosphate-D-mannose + G10597 => dolichyl-phosphate + G00007 + H+ in the endoplasmic reticulum. MAR07277 (EC 2.4.1.261), encoded by ALG9.
- (alpha-D-Glucosyl)3-(alpha-D-mannosyl)8-beta-D-mannosyl-diacetylchitobiosyl-L-asparagine (protein) + 4 H2O => (alpha-D-mannosyl)7-beta-D-mannosyl-diacetylchitobiosyl-L-asparagine, isoform A (protein) + 3 glucose + mannose in the Golgi apparatus. MAR07301, no gene assigned. Closed in the default model.
- (alpha-D-mannosyl)7-beta-D-mannosyl-diacetylchitobiosyl-L-asparagine, isoform A (protein) + H2O => (alpha-D-mannosyl)6-beta-D-mannosyl-diacetylchitobiosyl-L-asparagine (protein) (A) + mannose in the Golgi apparatus. MAR07310 (EC 3.2.1.113), encoded by MAN1A1 or MAN1C1 or MAN1B1 or MAN1A2.
- (alpha-D-mannosyl)6-beta-D-mannosyl-diacetylchitobiosyl-L-asparagine (protein) (A) + H2O => (alpha-D-mannosyl)5-beta-D-mannosyl-diacetylchitobiosyl-L-asparagine (protein) (C) + mannose in the Golgi apparatus. MAR07315 (EC 3.2.1.113), encoded by MAN1A1 or MAN1C1 or MAN1B1 or MAN1A2.
- (alpha-D-mannosyl)5-beta-D-mannosyl-diacetylchitobiosyl-L-asparagine (protein) (C) + H2O => (alpha-D-mannosyl)4-beta-D-mannosyl-diacetylchitobiosyl-L-asparagine (protein) + mannose in the Golgi apparatus. MAR07320 (EC 3.2.1.113), encoded by MAN1A1 or MAN1C1 or MAN1B1 or MAN1A2.
- (alpha-D-mannosyl)4-beta-D-mannosyl-diacetylchitobiosyl-L-asparagine (protein) + UDP-N-acetylglucosamine => H+ + nm4masn + UDP in the Golgi apparatus. MAR07323 (EC 2.4.1.101), encoded by MGAT1.
- 2 H2O + nm4masn => 2 mannose + nm2masn in the Golgi apparatus. MAR07324 (EC 3.2.1.114), encoded by MAN2A1 or MAN2A2.
- nm2masn + UDP-N-acetylglucosamine => H+ + n2m2masn + UDP in the Golgi apparatus. MAR07325 (EC 2.4.1.143), encoded by MGAT2.
- n2m2masn + UDP-N-acetylglucosamine => H+ + n2m2nmasn + UDP in the Golgi apparatus. MAR07326 (EC 2.4.1.144), encoded by MGAT3.
- n2m2masn + UDP-N-acetylglucosamine => G00020 + H+ + UDP in the Golgi apparatus. MAR07327 (EC 2.4.1.145), encoded by MGAT4A or MGAT4B or MGAT4C.
- G00020 + UDP-N-acetylglucosamine => G00021 + H+ + UDP in the Golgi apparatus. MAR07328 (EC 2.4.1.155), encoded by MGAT5.
- G00021 + UDP-N-acetylglucosamine => G00022 + H+ + UDP in the Golgi apparatus. MAR07329 (EC 2.4.1.201), encoded by MGAT4C. PMID 10570912.
- GDP-L-fucose + n2m2masn => fn2m2masn + GDP + H+ in the Golgi apparatus. MAR07332 (EC 2.4.1.68), encoded by FUT8.
- fn2m2masn + 2 UDP-galactose => 2 H+ + l2fn2m2masn + 2 UDP in the Golgi apparatus. MAR07333 (EC 2.4.1.38), encoded by B4GALT1 or B4GALT2 or B4GALT5 or B4GALT3.
- 2 CMP-N-acetylneuraminate + l2fn2m2masn => 2 CMP + 2 H+ + PA6 in the Golgi apparatus. MAR07334 (EC 2.4.99.1), encoded by ST6GAL1 or ST6GAL2.
- n2m2masn + UDP-N-acetylglucosamine => H+ + n3m2masn + UDP in the Golgi apparatus. MAR08693 (EC 2.4.1.145), encoded by MGAT4A or MGAT4B or MGAT4C.
- n3m2masn + UDP-N-acetylglucosamine => H+ + n4m2masn + UDP in the Golgi apparatus. MAR08694 (EC 2.4.1.155), encoded by MGAT5.
- n4m2masn + UDP-N-acetylglucosamine => H+ + n5m2masn + UDP in the Golgi apparatus. MAR08695, no gene assigned.
- (alpha-D-mannosyl)7-beta-D-mannosyl-diacetylchitobiosyl-L-asparagine, isoform A (protein) + H2O => (alpha-D-mannosyl)6-beta-D-mannosyl-diacetylchitobiosyl-L-asparagine (protein) (C) + mannose in the Golgi apparatus. MAR07313 (EC 3.2.1.113), encoded by MAN1A1 or MAN1C1 or MAN1B1 or MAN1A2.
- (alpha-D-mannosyl)6-beta-D-mannosyl-diacetylchitobiosyl-L-asparagine (protein) (C) + H2O => (alpha-D-mannosyl)5-beta-D-mannosyl-diacetylchitobiosyl-L-asparagine (protein) (C) + mannose in the Golgi apparatus. MAR07319 (EC 3.2.1.113), encoded by MAN1A1 or MAN1C1 or MAN1B1 or MAN1A2.
- (alpha-D-Glucosyl)2-(alpha-D-mannosyl)8-beta-D-mannosyl-diacetylchitobiosyl-L-asparagine (protein) + 3 H2O => (alpha-D-mannosyl)7-beta-D-mannosyl-diacetylchitobiosyl-L-asparagine, isoform A (protein) + 2 glucose + mannose in the Golgi apparatus. MAR07302, no gene assigned. Closed in the default model.
- (alpha-D-Glucosyl)-(alpha-D-mannosyl)8-beta-D-mannosyl-diacetylchitobiosyl-L-asparagine (protein) + 2 H2O => (alpha-D-mannosyl)7-beta-D-mannosyl-diacetylchitobiosyl-L-asparagine, isoform A (protein) + glucose + mannose in the Golgi apparatus. MAR07303, no gene assigned. Closed in the default model.
- glucosyl-(alpha-D-mannosyl)7-beta-D-mannosyl-diacetylchitobiosyl-L-asparagine, isoform C (protein) + 2 H2O => (alpha-D-mannosyl)6-beta-D-mannosyl-diacetylchitobiosyl-L-asparagine (protein) (C) + glucose + mannose in the Golgi apparatus. MAR07304, no gene assigned. Closed in the default model.
- glucosyl-(alpha-D-mannosyl)7-beta-D-mannosyl-diacetylchitobiosyl-L-asparagine, isoform B (protein) + 2 H2O => (alpha-D-mannosyl)6-beta-D-mannosyl-diacetylchitobiosyl-L-asparagine (protein) (B2) + glucose + mannose in the Golgi apparatus. MAR07305, no gene assigned.
- (alpha-D-mannosyl)6-beta-D-mannosyl-diacetylchitobiosyl-L-asparagine (protein) (B2) + H2O => (alpha-D-mannosyl)5-beta-D-mannosyl-diacetylchitobiosyl-L-asparagine (protein) (B1) + mannose in the Golgi apparatus. MAR07317 (EC 3.2.1.113), encoded by MAN1A1 or MAN1C1 or MAN1B1 or MAN1A2.
- (alpha-D-mannosyl)5-beta-D-mannosyl-diacetylchitobiosyl-L-asparagine (protein) (B1) + H2O => (alpha-D-mannosyl)4-beta-D-mannosyl-diacetylchitobiosyl-L-asparagine (protein) + mannose in the Golgi apparatus. MAR07321 (EC 3.2.1.113), encoded by MAN1A1 or MAN1C1 or MAN1B1 or MAN1A2.
- (alpha-D-mannosyl)6-beta-D-mannosyl-diacetylchitobiosyl-L-asparagine (protein) (B2) + H2O => (alpha-D-mannosyl)5-beta-D-mannosyl-diacetylchitobiosyl-L-asparagine (protein) (B2) + mannose in the Golgi apparatus. MAR07318 (EC 3.2.1.113), encoded by MAN1A1 or MAN1C1 or MAN1B1 or MAN1A2.
- (alpha-D-mannosyl)5-beta-D-mannosyl-diacetylchitobiosyl-L-asparagine (protein) (B2) + H2O => (alpha-D-mannosyl)4-beta-D-mannosyl-diacetylchitobiosyl-L-asparagine (protein) + mannose in the Golgi apparatus. MAR07322 (EC 3.2.1.113), encoded by MAN1A1 or MAN1C1 or MAN1B1 or MAN1A2.
- glucosyl-(alpha-D-mannosyl)6-beta-D-mannosyl-diacetylchitobiosyl-L-asparagine (protein) + 2 H2O => (alpha-D-mannosyl)5-beta-D-mannosyl-diacetylchitobiosyl-L-asparagine (protein) (B1) + glucose + mannose in the Golgi apparatus. MAR07306, no gene assigned.
- (alpha-D-mannosyl)8-beta-D-mannosyl-diacetylchitobiosyl-L-asparagine (protein) + H2O => (alpha-D-mannosyl)7-beta-D-mannosyl-diacetylchitobiosyl-L-asparagine, isoform A (protein) + mannose in the Golgi apparatus. MAR07308 (EC 3.2.1.113), encoded by MAN1A1 or MAN1C1 or MAN1B1 or MAN1A2.
- (alpha-D-mannosyl)8-beta-D-mannosyl-diacetylchitobiosyl-L-asparagine (protein) + H2O => (alpha-D-mannosyl)7-beta-D-mannosyl-diacetylchitobiosyl-L-asparagine, isoform C (protein) + mannose in the Golgi apparatus. MAR07309 (EC 3.2.1.113), encoded by MAN1A1 or MAN1C1 or MAN1B1 or MAN1A2.
- (alpha-D-mannosyl)7-beta-D-mannosyl-diacetylchitobiosyl-L-asparagine, isoform C (protein) + H2O => (alpha-D-mannosyl)6-beta-D-mannosyl-diacetylchitobiosyl-L-asparagine (protein) (C) + mannose in the Golgi apparatus. MAR07314 (EC 3.2.1.113), encoded by MAN1A1 or MAN1C1 or MAN1B1 or MAN1A2.
- (alpha-D-mannosyl)7-beta-D-mannosyl-diacetylchitobiosyl-L-asparagine, isoform B (protein) + H2O => (alpha-D-mannosyl)6-beta-D-mannosyl-diacetylchitobiosyl-L-asparagine (protein) (B1) + mannose in the Golgi apparatus. MAR07311 (EC 3.2.1.113), encoded by MAN1A1 or MAN1C1 or MAN1B1 or MAN1A2.
- (alpha-D-mannosyl)6-beta-D-mannosyl-diacetylchitobiosyl-L-asparagine (protein) (B1) + H2O => (alpha-D-mannosyl)5-beta-D-mannosyl-diacetylchitobiosyl-L-asparagine (protein) (B1) + mannose in the Golgi apparatus. MAR07316 (EC 3.2.1.113), encoded by MAN1A1 or MAN1C1 or MAN1B1 or MAN1A2.
- (alpha-D-mannosyl)7-beta-D-mannosyl-diacetylchitobiosyl-L-asparagine, isoform B (protein) + H2O => (alpha-D-mannosyl)6-beta-D-mannosyl-diacetylchitobiosyl-L-asparagine (protein) (B2) + mannose in the Golgi apparatus. MAR07312 (EC 3.2.1.113), encoded by MAN1A1 or MAN1C1 or MAN1B1 or MAN1A2.
- H2O + PA6 => 6-deoxy-L-galactose + de-Fuc form of PA6 in the extracellular. MAR07580 (EC 3.2.1.51), encoded by FUCA2 or FUCA1.
- H2O + PA6 => 6-deoxy-L-galactose + de-Fuc form of PA6 in the lysosome. MAR07582 (EC 3.2.1.51), encoded by FUCA2 or FUCA1.
- de-Fuc form of PA6 + H2O => [protein]-L-asparagine + de-Fuc form of PA6 (wo peptide linkage) in the lysosome. MAR07574 (EC 3.5.1.26), encoded by AGA.
- de-Fuc form of PA6 (wo peptide linkage) + H2O => de-Fuc, GlcNAc removed PA6 (wo peptide linkage) + N-acetylglucosamine in the lysosome. MAR07575 (EC 3.2.1.96), encoded by ENGASE.
- de-Fuc, GlcNAc removed PA6 (wo peptide linkage) + 2 H2O => l2n2m2mn + 2 N-acetylneuraminate in the lysosome. MAR07576 (EC 3.4.16.5, 3.2.1.18, 3.2.1.23), encoded by CTSA or NEU2 or NEU3 or GLB1 or NEU4 or NEU1.
- 2 H2O + l2n2m2mn => 2 galactose + n2m2mn in the lysosome. MAR07577 (EC 3.1.6.4, 3.2.1.18, 3.2.1.23, 3.4.16.5), encoded by CTSA and GALNS and GLB1 and NEU1.
- 2 H2O + n2m2mn => (alpha-D-mannosyl)2-beta-D-mannosyl-N-acetylglucosamine + 2 N-acetylglucosamine in the lysosome. MAR07578 (EC 3.2.1.52), encoded by HEXB or HEXD or HEXA.
- (alpha-D-mannosyl)2-beta-D-mannosyl-N-acetylglucosamine + 2 H2O => beta-1,4-mannose-N-acetylglucosamine + 2 mannose in the lysosome. MAR07428 (EC 3.2.1.24), encoded by MAN2B2 or MAN2B1 or MAN2C1.
- beta-1,4-mannose-N-acetylglucosamine + H2O => mannose + N-acetylglucosamine in the lysosome. MAR07429 (EC 3.2.1.25), encoded by MANBA.
- H2O + n2m2nmasn => [protein]-L-asparagine + n2m2nm in the lysosome. MAR07585 (EC 3.5.1.26), encoded by AGA.
- H2O + n2m2nm => n2m2nmn + N-acetylglucosamine in the lysosome. MAR07586, encoded by ENGASE.
- 3 H2O + n2m2nmn => (alpha-D-mannosyl)2-beta-D-mannosyl-N-acetylglucosamine + 3 N-acetylglucosamine in the lysosome. MAR07587 (EC 3.2.1.52), encoded by HEXB or HEXD or HEXA.
- PPi + trans,trans,cis-geranyl-geranyl-pp <=> dimethylallyl-PP + farnesyl-PP in the cytosol. MAR01532 (EC 2.5.1.10), encoded by GGPS1 or FDPS. PMID 9741684, 9054372.
- farnesyl-PP + isopentenyl-pPP => PPi + trans,trans,cis-geranyl-geranyl-pp in the cytosol. Farnesyltranstransferase (Trans, Trans, Cis-Geranylgeranyl Diphosphate-Generating) (EC 6.3.2.17), no gene assigned.
- 16 isopentenyl-pPP + trans,trans,cis-geranyl-geranyl-pp => dehydrodolichol-diphosphate + 16 PPi in the cytosol. MAR07254 (EC 2.5.1.87), encoded by DHDDS. Closed in the default model.
- dehydrodolichol-diphosphate + H2O => dehydrodolichol-phosphate + H+ + Pi in the cytosol. MAR07258, no gene assigned. Closed in the default model.
- dehydrodolichol-phosphate + H2O => dehydrodolichol + Pi in the cytosol. MAR07259, no gene assigned. Closed in the default model.
- dehydrodolichol + H+ + NADPH => dolichol + NADP+ in the cytosol. MAR07260, no gene assigned. Closed in the default model.